A KEGG organism pathway
Organism: Mangrovibacillus cuniculi (Prokaryotes > Bacteria > Bacilli > Mangrovibacillus) (part 3 of 5)
Genes are placed on KEGG's reference pathway by orthology. The organism may not use every step.

## Reaction sequence 40 (genes listed for only part of it)
(11) (S)-3-Hydroxydodecanoyl-CoA <=> 3-Oxododecanoyl-CoA. (S)-3-Hydroxydodecanoyl-CoA + NAD+ <=> 3-Oxododecanoyl-CoA + NADH + H+ (R04741, EC 1.1.1.35). Catalysed by 3-hydroxyacyl-CoA dehydrogenase: G8O30_10865.
(12) 3-Oxododecanoyl-CoA <=> Decanoyl-CoA + Acetyl-CoA. Decanoyl-CoA + Acetyl-CoA <=> CoA + 3-Oxododecanoyl-CoA (R04742, EC 2.3.1.16). Catalysed by acetyl-CoA acyltransferase: G8O30_10860.
(13) Decanoyl-CoA <=> trans-Dec-2-enoyl-CoA. Reaction R04754. No gene is listed for this step.
(14) trans-Dec-2-enoyl-CoA <=> (S)-Hydroxydecanoyl-CoA. (S)-Hydroxydecanoyl-CoA <=> trans-Dec-2-enoyl-CoA + H2O (R04744, EC 4.2.1.17). Catalysed by enoyl-CoA hydratase: G8O30_09385.
(15) (S)-Hydroxydecanoyl-CoA <=> 3-Oxodecanoyl-CoA. (S)-Hydroxydecanoyl-CoA + NAD+ <=> 3-Oxodecanoyl-CoA + NADH + H+ (R04743, EC 1.1.1.35). Catalysed by 3-hydroxyacyl-CoA dehydrogenase: G8O30_10865.
(16) 3-Oxodecanoyl-CoA <=> Octanoyl-CoA + Acetyl-CoA. Octanoyl-CoA + Acetyl-CoA <=> CoA + 3-Oxodecanoyl-CoA (R03778, EC 2.3.1.16). Catalysed by acetyl-CoA acyltransferase: G8O30_10860.
(17) Octanoyl-CoA <=> trans-Oct-2-enoyl-CoA. Reaction R03777. No gene is listed for this step.
(18) trans-Oct-2-enoyl-CoA <=> (S)-3-Hydroxyoctanoyl-CoA. (S)-3-Hydroxyoctanoyl-CoA <=> trans-Oct-2-enoyl-CoA + H2O (R04746, EC 4.2.1.17). Catalysed by enoyl-CoA hydratase: G8O30_09385.
(19) (S)-3-Hydroxyoctanoyl-CoA <=> 3-Oxooctanoyl-CoA. (S)-3-Hydroxyoctanoyl-CoA + NAD+ <=> 3-Oxooctanoyl-CoA + NADH + H+ (R04745, EC 1.1.1.35). Catalysed by 3-hydroxyacyl-CoA dehydrogenase: G8O30_10865.
(20) 3-Oxooctanoyl-CoA <=> Hexanoyl-CoA + Acetyl-CoA. Hexanoyl-CoA + Acetyl-CoA <=> CoA + 3-Oxooctanoyl-CoA (R04747, EC 2.3.1.16). Catalysed by acetyl-CoA acyltransferase: G8O30_10860.
(21) Hexanoyl-CoA <=> trans-Hex-2-enoyl-CoA. Hexanoyl-CoA + FAD <=> trans-Hex-2-enoyl-CoA + FADH2 (R04751, EC 1.3.8.1). Catalysed by butyryl-CoA dehydrogenase: G8O30_12645.
(22) trans-Hex-2-enoyl-CoA <=> (S)-Hydroxyhexanoyl-CoA. Reaction R04749. No gene is listed for this step.
(23) (S)-Hydroxyhexanoyl-CoA <=> 3-Oxohexanoyl-CoA. (S)-Hydroxyhexanoyl-CoA + NAD+ <=> 3-Oxohexanoyl-CoA + NADH + H+ (R04748, EC 1.1.1.35). Catalysed by 3-hydroxyacyl-CoA dehydrogenase: G8O30_10865.
(24) 3-Oxohexanoyl-CoA <=> Butanoyl-CoA + Acetyl-CoA. Acetyl-CoA + Butanoyl-CoA <=> CoA + 3-Oxohexanoyl-CoA (R01177, EC 2.3.1.16, 2.3.1.9). Catalysed by acetyl-CoA C-acetyltransferase: G8O30_12660; acetyl-CoA acyltransferase: G8O30_10860.
(25) Butanoyl-CoA <=> Crotonoyl-CoA. Butanoyl-CoA + FAD <=> FADH2 + Crotonoyl-CoA (R01175, EC 1.3.8.1). Catalysed by butyryl-CoA dehydrogenase: G8O30_12645.
(26) Crotonoyl-CoA <=> (S)-3-Hydroxybutanoyl-CoA. (S)-3-Hydroxybutanoyl-CoA <=> Crotonoyl-CoA + H2O (R03026, EC 4.2.1.17). Catalysed by enoyl-CoA hydratase: G8O30_09385.
(27) (S)-3-Hydroxybutanoyl-CoA <=> Acetoacetyl-CoA. (S)-3-Hydroxybutanoyl-CoA + NAD+ <=> Acetoacetyl-CoA + NADH + H+ (R01975, EC 1.1.1.35). Catalysed by 3-hydroxyacyl-CoA dehydrogenase: G8O30_10865.
(28) Acetoacetyl-CoA <=> Acetyl-CoA. 2 Acetyl-CoA <=> CoA + Acetoacetyl-CoA (R00238, EC 2.3.1.16, 2.3.1.9). Catalysed by acetyl-CoA C-acetyltransferase: G8O30_12660; acetyl-CoA acyltransferase: G8O30_10860.

## Reaction sequence 41 (genes listed for only part of it)
(1) beta-D-Glucose 6-phosphate <=> D-Glucono-1,5-lactone 6-phosphate. beta-D-Glucose 6-phosphate + NADP+ <=> D-Glucono-1,5-lactone 6-phosphate + NADPH + H+ (R02736, EC 1.1.1.363, 1.1.1.49). Catalysed by glucose-6-phosphate 1-dehydrogenase: G8O30_07320. Alternatively: beta-D-Glucose 6-phosphate + NAD+ <=> D-Glucono-1,5-lactone 6-phosphate + NADH + H+ (R10907, EC 1.1.1.363). Catalysed by glucose-6-phosphate 1-dehydrogenase: G8O30_07320.
(2) D-Glucono-1,5-lactone 6-phosphate <=> 6-Phospho-D-gluconate. Reaction R02035. No gene is listed for this step.
(3) 6-Phospho-D-gluconate <=> D-Ribulose 5-phosphate. 6-Phospho-D-gluconate + NADP+ <=> D-Ribulose 5-phosphate + CO2 + NADPH + H+ (R01528, EC 1.1.1.44). Catalysed by 6-phosphogluconate dehydrogenase: gndA (G8O30_07335). Alternatively: 6-Phospho-D-gluconate + NAD+ <=> D-Ribulose 5-phosphate + CO2 + NADH + H+ (R10221, EC 1.1.1.343). Catalysed by 6-phosphogluconate dehydrogenase: gndA.
(4) D-Ribulose 5-phosphate <=> D-Xylulose 5-phosphate. Reaction R01529 (G8O30_04660), as in step 4 of reaction sequence 23.
(5) From the product of step 3: D-Ribulose 5-phosphate <=> D-Ribose 5-phosphate. Reaction R01056 (rpiB), as in step 5 of reaction sequence 23.
(6) D-Ribose 5-phosphate + D-Xylulose 5-phosphate <=> Sedoheptulose 7-phosphate + D-Glyceraldehyde 3-phosphate. Reaction R01641 (tkt), as in step 3 of reaction sequence 23.
(7) Sedoheptulose 7-phosphate + D-Glyceraldehyde 3-phosphate <=> D-Erythrose 4-phosphate + D-Fructose 6-phosphate. Reaction R08575 (fsa), as in step 2 of reaction sequence 23.
(8) D-Erythrose 4-phosphate + D-Xylulose 5-phosphate <=> D-Fructose 6-phosphate + D-Glyceraldehyde 3-phosphate. Reaction R01067 (tkt), as in step 1 of reaction sequence 23.
(9) D-Fructose 6-phosphate <=> alpha-D-Glucose 6-phosphate. Reaction R13199 (G8O30_10400), as in step 2 of reaction sequence 6.
(10) alpha-D-Glucose 6-phosphate <=> beta-D-Glucose 6-phosphate (R02739, EC 5.3.1.9). Catalysed by glucose-6-phosphate isomerase: G8O30_10400.

## Reaction sequence 42
(1) L-Glutamate <=> L-Glutamyl-tRNA(Glu). tRNA(Glu) + L-Glutamate + ATP <=> L-Glutamyl-tRNA(Glu) + Diphosphate + AMP (R05578, EC 6.1.1.24). Catalysed by nondiscriminating glutamyl-tRNA synthetase: G8O30_14250.
(2) L-Glutamyl-tRNA(Glu) <=> (S)-4-Amino-5-oxopentanoate. Reaction R04109 (G8O30_08910), as in step 1 of reaction sequence 11.
(3) (S)-4-Amino-5-oxopentanoate <=> 5-Aminolevulinate. Reaction R02272 (G8O30_01800, hemL), as in step 2 of reaction sequence 11.
(4) 5-Aminolevulinate <=> Porphobilinogen. Reaction R00036 (hemB), as in step 3 of reaction sequence 11.
(5) Porphobilinogen <=> Hydroxymethylbilane. Reaction R00084 (hemC), as in step 4 of reaction sequence 11.
(6) Hydroxymethylbilane <=> Uroporphyrinogen III. Reaction R03165 (G8O30_08895), as in step 5 of reaction sequence 11.
(7) Uroporphyrinogen III <=> Coproporphyrinogen III. Reaction R03197 (hemE), as in step 6 of reaction sequence 11.
(8) Coproporphyrinogen III <=> Protoporphyrinogen IX. Coproporphyrinogen III + 2 S-Adenosyl-L-methionine <=> Protoporphyrinogen IX + 2 CO2 + 2 L-Methionine + 2 5'-Deoxyadenosine (R06895, EC 1.3.98.3). Catalysed by oxygen-independent coproporphyrinogen III oxidase: G8O30_02880.
(9) Protoporphyrinogen IX <=> Protoporphyrin. Protoporphyrinogen IX + 3 Oxygen <=> Protoporphyrin + 3 Hydrogen peroxide (R03222, EC 1.3.3.4). Catalysed by protoporphyrinogen/coproporphyrinogen III oxidase: hemY.
(10) Protoporphyrin <=> Heme. Protoporphyrin + Fe2+ <=> Heme + 2 H+ (R00310, EC 4.98.1.1). Catalysed by protoporphyrin/coproporphyrin ferrochelatase: hemH.

## Reaction sequence 43 (genes listed for only part of it)
(1) L-Aspartate <=> 4-Phospho-L-aspartate. Reaction R00480 (G8O30_09360), as in step 1 of reaction sequence 17.
(2) 4-Phospho-L-aspartate <=> L-Aspartate 4-semialdehyde. Reaction R02291 (asd), as in step 2 of reaction sequence 17.
(3) L-Aspartate 4-semialdehyde <=> (2S,4S)-4-Hydroxy-2,3,4,5-tetrahydrodipicolinate. L-Aspartate 4-semialdehyde + Pyruvate <=> (2S,4S)-4-Hydroxy-2,3,4,5-tetrahydrodipicolinate + H2O (R10147, EC 4.3.3.7). Catalysed by 4-hydroxy-tetrahydrodipicolinate synthase: dapA (G8O30_05160).
(4) (2S,4S)-4-Hydroxy-2,3,4,5-tetrahydrodipicolinate <=> 2,3,4,5-Tetrahydrodipicolinate. Reaction R04198 or R04199. No gene is listed for this step.
(5) 2,3,4,5-Tetrahydrodipicolinate <=> N-Acetyl-L-2-amino-6-oxopimelate. 2,3,4,5-Tetrahydrodipicolinate + Acetyl-CoA + H2O <=> N-Acetyl-L-2-amino-6-oxopimelate + CoA (R04364, EC 2.3.1.89). Catalysed by tetrahydrodipicolinate N-acetyltransferase: dapD (G8O30_04010).
(6) N-Acetyl-L-2-amino-6-oxopimelate <=> N6-Acetyl-LL-2,6-diaminoheptanedioate. N6-Acetyl-LL-2,6-diaminoheptanedioate + 2-Oxoglutarate <=> N-Acetyl-L-2-amino-6-oxopimelate + L-Glutamate (R04467, EC 2.6.1.-). Catalysed by aminotransferase: G8O30_03900.
(7) N6-Acetyl-LL-2,6-diaminoheptanedioate <=> LL-2,6-Diaminoheptanedioate. N6-Acetyl-LL-2,6-diaminoheptanedioate + H2O <=> Acetate + LL-2,6-Diaminoheptanedioate (R02733, EC 3.5.1.47). Catalysed by N-acetyldiaminopimelate deacetylase: G8O30_04015.
(8) LL-2,6-Diaminoheptanedioate <=> meso-2,6-Diaminoheptanedioate (R02735, EC 5.1.1.7). Catalysed by diaminopimelate epimerase: G8O30_06180.
(9) meso-2,6-Diaminoheptanedioate <=> L-Lysine. meso-2,6-Diaminoheptanedioate <=> L-Lysine + CO2 (R00451, EC 4.1.1.20). Catalysed by diaminopimelate decarboxylase: G8O30_00945, lysA (G8O30_07125).

## Reaction sequence 44 (genes listed for only part of it)
(1) D-Glyceraldehyde 3-phosphate + Pyruvate <=> 1-Deoxy-D-xylulose 5-phosphate. Reaction R05636. No gene is listed for this step.
(2) 1-Deoxy-D-xylulose 5-phosphate <=> 2-C-Methyl-D-erythritol 4-phosphate. 2-C-Methyl-D-erythritol 4-phosphate + NADP+ <=> 1-Deoxy-D-xylulose 5-phosphate + NADPH + H+ (R05688, EC 1.1.1.267). Catalysed by 1-deoxy-D-xylulose-5-phosphate reductoisomerase: G8O30_05055.
(3) 2-C-Methyl-D-erythritol 4-phosphate <=> 4-(Cytidine 5'-diphospho)-2-C-methyl-D-erythritol. 2-C-Methyl-D-erythritol 4-phosphate + CTP <=> 4-(Cytidine 5'-diphospho)-2-C-methyl-D-erythritol + Diphosphate (R05633, EC 2.7.7.60). Catalysed by 2-C-methyl-D-erythritol 4-phosphate cytidylyltransferase: ispD (G8O30_14240).
(4) 4-(Cytidine 5'-diphospho)-2-C-methyl-D-erythritol <=> 2-Phospho-4-(cytidine 5'-diphospho)-2-C-methyl-D-erythritol. 4-(Cytidine 5'-diphospho)-2-C-methyl-D-erythritol + ATP <=> 2-Phospho-4-(cytidine 5'-diphospho)-2-C-methyl-D-erythritol + ADP (R05634, EC 2.7.1.148). Catalysed by 4-diphosphocytidyl-2-C-methyl-D-erythritol kinase: G8O30_13930.
(5) 2-Phospho-4-(cytidine 5'-diphospho)-2-C-methyl-D-erythritol <=> 2-C-Methyl-D-erythritol 2,4-cyclodiphosphate. 2-Phospho-4-(cytidine 5'-diphospho)-2-C-methyl-D-erythritol <=> 2-C-Methyl-D-erythritol 2,4-cyclodiphosphate + CMP (R05637, EC 4.6.1.12). Catalysed by 2-C-methyl-D-erythritol 2,4-cyclodiphosphate synthase: G8O30_14245.
(6) 2-C-Methyl-D-erythritol 2,4-cyclodiphosphate <=> 1-Hydroxy-2-methyl-2-butenyl 4-diphosphate. 2-C-Methyl-D-erythritol 2,4-cyclodiphosphate + 2 Reduced ferredoxin <=> 1-Hydroxy-2-methyl-2-butenyl 4-diphosphate + H2O + 2 Oxidized ferredoxin (R08689, EC 1.17.7.1). Catalysed by (E)-4-hydroxy-3-methylbut-2-enyl-diphosphate synthase: ispG (G8O30_07935). Alternatively: 1-Hydroxy-2-methyl-2-butenyl 4-diphosphate + H2O + Oxidized flavodoxin <=> 2-C-Methyl-D-erythritol 2,4-cyclodiphosphate + Reduced flavodoxin (R10859, EC 1.17.7.3). Catalysed by (E)-4-hydroxy-3-methylbut-2-enyl-diphosphate synthase: ispG.
(7) 1-Hydroxy-2-methyl-2-butenyl 4-diphosphate <=> Isopentenyl diphosphate. 1-Hydroxy-2-methyl-2-butenyl 4-diphosphate + 2 Reduced ferredoxin + 2 H+ <=> Isopentenyl diphosphate + 2 Oxidized ferredoxin + H2O (R05884, EC 1.17.7.4). Catalysed by 4-hydroxy-3-methylbut-2-en-1-yl diphosphate reductase: G8O30_07990.
(8) Isopentenyl diphosphate <=> Dimethylallyl diphosphate (R01123, EC 5.3.3.2). Catalysed by isopentenyl-diphosphate Delta-isomerase: G8O30_06925.

## Reaction sequence 45 (genes listed for only part of it)
(1) Malonyl-[acyl-carrier protein] <=> Malonyl-[acp] methyl ester. Reaction R09543. No gene is listed for this step.
(2) Malonyl-[acp] methyl ester <=> 3-Ketoglutaryl-[acp] methyl ester. Malonyl-[acp] methyl ester + Malonyl-[acyl-carrier protein] <=> 3-Ketoglutaryl-[acp] methyl ester + CO2 + Acyl-carrier protein (R10115, EC 2.3.1.179). Catalysed by 3-oxoacyl-[acyl-carrier-protein] synthase II: fabF.
(3) 3-Ketoglutaryl-[acp] methyl ester <=> 3-Hydroxyglutaryl-[acp] methyl ester. 3-Ketoglutaryl-[acp] methyl ester + NADPH + H+ <=> 3-Hydroxyglutaryl-[acp] methyl ester + NADP+ (R10116, EC 1.1.1.100). Catalysed by 3-oxoacyl-[acyl-carrier protein] reductase: fabG, G8O30_05220, G8O30_06295, G8O30_11925.
(4) 3-Hydroxyglutaryl-[acp] methyl ester <=> Enoylglutaryl-[acp] methyl ester. 3-Hydroxyglutaryl-[acp] methyl ester <=> Enoylglutaryl-[acp] methyl ester + H2O (R10117, EC 4.2.1.59). Catalysed by 3-hydroxyacyl-[acyl-carrier-protein] dehydratase: fabZ.
(5) Enoylglutaryl-[acp] methyl ester <=> Glutaryl-[acp] methyl ester. Enoylglutaryl-[acp] methyl ester + NADPH + H+ <=> Glutaryl-[acp] methyl ester + NADP+ (R10118, EC 1.3.1.10). Catalysed by enoyl-[acyl-carrier protein] reductase I: fabI.
(6) Glutaryl-[acp] methyl ester <=> 3-Ketopimeloyl-[acp] methyl ester. Glutaryl-[acp] methyl ester + Malonyl-[acyl-carrier protein] <=> 3-Ketopimeloyl-[acp] methyl ester + CO2 + Acyl-carrier protein (R10119, EC 2.3.1.179). Catalysed by 3-oxoacyl-[acyl-carrier-protein] synthase II: fabF.
(7) 3-Ketopimeloyl-[acp] methyl ester <=> 3-Hydroxypimeloyl-[acp] methyl ester. 3-Ketopimeloyl-[acp] methyl ester + NADPH + H+ <=> 3-Hydroxypimeloyl-[acp] methyl ester + NADP+ (R10120, EC 1.1.1.100). Catalysed by 3-oxoacyl-[acyl-carrier protein] reductase: fabG, G8O30_05220, G8O30_06295, G8O30_11925.
(8) 3-Hydroxypimeloyl-[acp] methyl ester <=> Enoylpimeloyl-[acp] methyl ester. 3-Hydroxypimeloyl-[acp] methyl ester <=> Enoylpimeloyl-[acp] methyl ester + H2O (R10121, EC 4.2.1.59). Catalysed by 3-hydroxyacyl-[acyl-carrier-protein] dehydratase: fabZ.
(9) Enoylpimeloyl-[acp] methyl ester <=> Pimeloyl-[acyl-carrier protein] methyl ester. Enoylpimeloyl-[acp] methyl ester + NADPH + H+ <=> Pimeloyl-[acyl-carrier protein] methyl ester + NADP+ (R10122, EC 1.3.1.10). Catalysed by enoyl-[acyl-carrier protein] reductase I: fabI.
(10) Pimeloyl-[acyl-carrier protein] methyl ester <=> Pimeloyl-[acyl-carrier protein]. Reaction R09725. No gene is listed for this step.

## Reaction sequence 46
(1) L-Glutamine <=> Carbamoyl phosphate. 2 ATP + L-Glutamine + HCO3- + H2O <=> 2 ADP + Orthophosphate + L-Glutamate + Carbamoyl phosphate (R00575, EC 6.3.5.5). Catalysed by carbamoyl-phosphate synthase large subunit: carB (G8O30_04555), G8O30_12160; carbamoyl-phosphate synthase small subunit: carA (G8O30_04550).
(2) Carbamoyl phosphate <=> N-Carbamoyl-L-aspartate. Carbamoyl phosphate + L-Aspartate <=> Orthophosphate + N-Carbamoyl-L-aspartate (R01397, EC 2.1.3.2). Catalysed by aspartate carbamoyltransferase catalytic subunit: G8O30_04540.
(3) N-Carbamoyl-L-aspartate <=> (S)-Dihydroorotate. (S)-Dihydroorotate + H2O <=> N-Carbamoyl-L-aspartate (R01993, EC 3.5.2.3). Catalysed by dihydroorotase: G8O30_04545.
(4) (S)-Dihydroorotate <=> Orotate. (S)-Dihydroorotate + NAD+ <=> Orotate + H+ + NADH (R01869, EC 1.3.1.14). Catalysed by dihydroorotate dehydrogenase electron transfer subunit: G8O30_04560; dihydroorotate dehydrogenase (NAD+) catalytic subunit: G8O30_04565.
(5) Orotate + 5-Phospho-alpha-D-ribose 1-diphosphate <=> Orotidine 5'-phosphate. Orotidine 5'-phosphate + Diphosphate <=> Orotate + 5-Phospho-alpha-D-ribose 1-diphosphate (R01870, EC 2.4.2.10). Catalysed by orotate phosphoribosyltransferase: pyrE (G8O30_04575).
(6) Orotidine 5'-phosphate <=> UMP. Orotidine 5'-phosphate <=> UMP + CO2 (R00965, EC 4.1.1.23). Catalysed by orotidine-5'-phosphate decarboxylase: pyrF (G8O30_04570).

## Reaction sequence 47 (genes listed for only part of it)
(1) L-Leucine <=> 4-Methyl-2-oxopentanoate. L-Leucine + 2-Oxoglutarate <=> 4-Methyl-2-oxopentanoate + L-Glutamate (R01090, EC 2.6.1.42). Catalysed by branched-chain amino acid aminotransferase: G8O30_12910.
(2) 4-Methyl-2-oxopentanoate + Enzyme N6-(lipoyl)lysine => [Dihydrolipoyllysine-residue (2-methylpropanoyl)transferase] S-(3-methylbutanoyl)dihydrolipoyllysine. 4-Methyl-2-oxopentanoate + Thiamin diphosphate <=> 3-Methyl-1-hydroxybutyl-ThPP + CO2 (R07601, EC 1.2.4.4). Catalysed by 2-oxoisovalerate dehydrogenase E1 component subunit alpha: G8O30_07435; 2-oxoisovalerate dehydrogenase E1 component subunit beta: G8O30_07430. Then: 3-Methyl-1-hydroxybutyl-ThPP + Enzyme N6-(lipoyl)lysine <=> [Dihydrolipoyllysine-residue (2-methylpropanoyl)transferase] S-(3-methylbutanoyl)dihydrolipoyllysine + Thiamin diphosphate (R07602, EC 1.2.4.4). Catalysed by 2-oxoisovalerate dehydrogenase E1 component subunit alpha: G8O30_07435; 2-oxoisovalerate dehydrogenase E1 component subunit beta: G8O30_07430.
(3) [Dihydrolipoyllysine-residue (2-methylpropanoyl)transferase] S-(3-methylbutanoyl)dihydrolipoyllysine <=> 3-Methylbutanoyl-CoA + Enzyme N6-(dihydrolipoyl)lysine. 3-Methylbutanoyl-CoA + Enzyme N6-(dihydrolipoyl)lysine <=> CoA + [Dihydrolipoyllysine-residue (2-methylpropanoyl)transferase] S-(3-methylbutanoyl)dihydrolipoyllysine (R04097, EC 2.3.1.168). Catalysed by 2-oxoisovalerate dehydrogenase E2 component (dihydrolipoyl transacylase): G8O30_07425.
(4) Enzyme N6-(dihydrolipoyl)lysine <=> Enzyme N6-(lipoyl)lysine. Reaction R07618 (lpdA), as in step 6 of reaction sequence 2.
(5) From the product of step 3: 3-Methylbutanoyl-CoA <=> 3-Methylcrotonyl-CoA. Reaction R04095. No gene is listed for this step.
(6) 3-Methylcrotonyl-CoA <=> 3-Methylglutaconyl-CoA. Reaction R04138. No gene is listed for this step.
(7) 3-Methylglutaconyl-CoA <=> (S)-3-Hydroxy-3-methylglutaryl-CoA. Reaction R02085. No gene is listed for this step.
(8) (S)-3-Hydroxy-3-methylglutaryl-CoA <=> Acetoacetate. (S)-3-Hydroxy-3-methylglutaryl-CoA <=> Acetyl-CoA + Acetoacetate (R01360, EC 4.1.3.4). Catalysed by hydroxymethylglutaryl-CoA lyase: G8O30_07230.

## Reaction sequence 48 (genes listed for only part of it)
(1) Oxaloacetate + Propanoyl-CoA <=> 2-Methylcitrate. 2-Methylcitrate + CoA <=> Propanoyl-CoA + Oxaloacetate + H2O (R00931, EC 2.3.3.5). Catalysed by 2-methylcitrate synthase: citZ.
(2) 2-Methylcitrate <=> 2-Methyl-trans-aconitate. Reaction R11263. No gene is listed for this step.
(3) 2-Methyl-trans-aconitate <=> (Z)-But-2-ene-1,2,3-tricarboxylate. Reaction R11264. No gene is listed for this step.
(4) (Z)-But-2-ene-1,2,3-tricarboxylate <=> (2S,3R)-3-Hydroxybutane-1,2,3-tricarboxylate. (2S,3R)-3-Hydroxybutane-1,2,3-tricarboxylate <=> (Z)-But-2-ene-1,2,3-tricarboxylate + H2O (R04425, EC 4.2.1.99). Catalysed by aconitate hydratase A / 2-methylisocitrate dehydratase: acnA.
(5) (2S,3R)-3-Hydroxybutane-1,2,3-tricarboxylate <=> Succinate. Reaction R00409. No gene is listed for this step.
(6) Succinate <=> Fumarate. Reaction R02164 (sdhA, sdhB, G8O30_09350), as in step 8 of reaction sequence 2.
(7) Fumarate <=> (S)-Malate. Reaction R01082 (G8O30_01650), as in step 9 of reaction sequence 2.
(8) (S)-Malate <=> Oxaloacetate. Reaction R00342 (mdh), as in step 10 of reaction sequence 2. Alternatively: Reaction R00361 (mqo), as in step 10 of reaction sequence 2.

## Reaction sequence 49 (genes listed for only part of it)
(1) UDP <=> dUDP. Reaction R02018 (G8O30_07665, G8O30_11990, G8O30_11995), as in step 7 of reaction sequence 12.
(2) dUDP <=> dUTP. Reaction R02331 (ndk), as in step 8 of reaction sequence 12.
(3) dUTP <=> dUMP. Reaction R02100. No gene is listed for this step.
(4) dUMP <=> dTMP. dUMP + 5,10-Methylenetetrahydrofolate <=> Dihydrofolate + dTMP (R02101, EC 2.1.1.45). Catalysed by thymidylate synthase: G8O30_06435.
(5) dTMP <=> dTDP. ATP + dTMP <=> ADP + dTDP (R02094, EC 2.7.4.9). Catalysed by dTMP kinase: G8O30_13845.
(6) dTDP <=> dTTP. ATP + dTDP <=> ADP + dTTP (R02093, EC 2.7.4.6). Catalysed by nucleoside-diphosphate kinase: ndk.

## Reaction sequence 50 (genes listed for only part of it)
(1) L-Tryptophan <=> L-Formylkynurenine. Reaction R00678. No gene is listed for this step.
(2) L-Formylkynurenine <=> L-Kynurenine. L-Formylkynurenine + H2O <=> Formate + L-Kynurenine (R01959, EC 3.5.1.9). Catalysed by arylformamidase: kynB (G8O30_03620), G8O30_07325.
(3) L-Kynurenine <=> 3-Hydroxy-L-kynurenine. Reaction R01960. No gene is listed for this step.
(4) 3-Hydroxy-L-kynurenine <=> 3-Hydroxyanthranilate. 3-Hydroxy-L-kynurenine + H2O <=> 3-Hydroxyanthranilate + L-Alanine (R02668, EC 3.7.1.3). Catalysed by kynureninase: kynU (G8O30_03625).
(5) 3-Hydroxyanthranilate <=> 2-Amino-3-carboxymuconate semialdehyde. Reaction R02665. No gene is listed for this step.
(6) 2-Amino-3-carboxymuconate semialdehyde <=> Quinolinate. Quinolinate + H2O <=> 2-Amino-3-carboxymuconate semialdehyde (R04293). Non-enzymatic.
(7) Quinolinate <=> Nicotinate D-ribonucleotide. Reaction R03348 (nadC), as in step 3 of reaction sequence 21.
(8) Nicotinate D-ribonucleotide <=> Deamino-NAD+. Reaction R03005 (G8O30_08265), as in step 4 of reaction sequence 21.
(9) Deamino-NAD+ <=> NAD+. Reaction R00189 (nadE), as in step 5 of reaction sequence 21.

## Reaction sequence 51
(1) Chorismate <=> Prephenate (R01715, EC 5.4.99.5). Catalysed by chorismate mutase: aroH (G8O30_06835); chorismate mutase: G8O30_08700; 3-deoxy-7-phosphoheptulonate synthase / chorismate mutase: aroF.
(2) Prephenate <=> Phenylpyruvate. Prephenate <=> Phenylpyruvate + H2O + CO2 (R01373, EC 4.2.1.51). Catalysed by prephenate dehydratase: pheA (G8O30_08695).
(3) Phenylpyruvate <=> L-Phenylalanine. L-Phenylalanine + 2-Oxoglutarate <=> Phenylpyruvate + L-Glutamate (R00694, EC 2.6.1.1, 2.6.1.9). Catalysed by aspartate aminotransferase: G8O30_06695; histidinol-phosphate aminotransferase: G8O30_06830.

## Reaction sequence 52
(1) Chorismate <=> Prephenate. Reaction R01715 (aroH, G8O30_08700, aroF), as in step 1 of reaction sequence 51.
(2) Prephenate <=> 3-(4-Hydroxyphenyl)pyruvate. Prephenate + NAD+ <=> 3-(4-Hydroxyphenyl)pyruvate + CO2 + NADH + H+ (R01728, EC 1.3.1.12). Catalysed by prephenate dehydrogenase: G8O30_06825.
(3) 3-(4-Hydroxyphenyl)pyruvate <=> L-Tyrosine. L-Tyrosine + 2-Oxoglutarate <=> 3-(4-Hydroxyphenyl)pyruvate + L-Glutamate (R00734, EC 2.6.1.1, 2.6.1.9). Catalysed by aspartate aminotransferase: G8O30_06695; histidinol-phosphate aminotransferase: G8O30_06830.

## Reaction sequence 53 (genes listed for only part of it)
(1) Propanoyl-CoA <=> (S)-Methylmalonyl-CoA. Reaction R01859. No gene is listed for this step.
(2) (S)-Methylmalonyl-CoA <=> (R)-Methylmalonyl-CoA. (R)-Methylmalonyl-CoA <=> (S)-Methylmalonyl-CoA (R02765, EC 5.1.99.1). Catalysed by methylmalonyl-CoA/ethylmalonyl-CoA epimerase: mce (G8O30_07360).
(3) (R)-Methylmalonyl-CoA <=> Succinyl-CoA (R00833, EC 5.4.99.2). Catalysed by methylmalonyl-CoA mutase: scpA (G8O30_07415), G8O30_07420.

## Reaction sequence 54
(1) Starch <=> D-Glucose 1-phosphate. Starch + Orthophosphate <=> Amylose + D-Glucose 1-phosphate (R02111, EC 2.4.1.1). Catalysed by glycogen phosphorylase: G8O30_10245; pullulanase: pulA (G8O30_09970).
(2) D-Glucose 1-phosphate <=> D-Glucose 6-phosphate (R08639, EC 5.4.2.2). Catalysed by phosphoglucomutase: G8O30_02170.

## Reaction sequence 55 (genes listed for only part of it)
(1) Octanoyl-[acp] <=> [Glycine cleavage system H]-N6-octanoyl-L-lysine. Octanoyl-[acp] + Glycine cleavage system H <=> [Glycine cleavage system H]-N6-octanoyl-L-lysine + Acyl-carrier protein (R12428, EC 2.3.1.181). Catalysed by lipoyl(octanoyl) transferase: G8O30_07670.
(2) [Glycine cleavage system H]-N6-octanoyl-L-lysine <=> Dihydrolipoylprotein. Reaction R12424. No gene is listed for this step.
(3) Dihydrolipoylprotein <=> Enzyme N6-(dihydrolipoyl)lysine. Dihydrolipoylprotein + Lipoyl-carrier protein E2 <=> Glycine cleavage system H + Enzyme N6-(dihydrolipoyl)lysine (R12432, EC 2.3.1.204). Catalysed by lipoyl-[GcvH]:protein N-lipoyltransferase: G8O30_12745.

## Further reactions
Propenoyl-CoA <=> Propanoyl-CoA. Propanoyl-CoA + NADP+ <=> Propenoyl-CoA + NADPH + H+ (R00919, EC 1.3.1.-). Catalysed by acrylyl-CoA reductase (NADPH): G8O30_00720.
trans,trans-Farnesyl diphosphate <=> Presqualene diphosphate. 2 trans,trans-Farnesyl diphosphate <=> Diphosphate + Presqualene diphosphate (R00702, EC 2.5.1.96). Catalysed by 4,4'-diapophytoene synthase: G8O30_03230.
2-Hydroxymuconate <=> gamma-Oxalocrotonate (R03966, EC 5.3.2.6). Catalysed by 4-oxalocrotonate tautomerase: G8O30_12720.
2-Hydroxy-5-methyl-cis,cis-muconate <=> 2-Oxo-5-methyl-cis-muconate (R05389, EC 5.3.2.6). Catalysed by 4-oxalocrotonate tautomerase: G8O30_12720.
3-Oxo-OPC8-CoA <=> OPC6-CoA. OPC6-CoA + Acetyl-CoA <=> CoA + 3-Oxo-OPC8-CoA (R07891, EC 2.3.1.16). Catalysed by acetyl-CoA acyltransferase: G8O30_10860.
3-Oxo-OPC6-CoA <=> OPC4-CoA. OPC4-CoA + Acetyl-CoA <=> CoA + 3-Oxo-OPC6-CoA (R07895, EC 2.3.1.16). Catalysed by acetyl-CoA acyltransferase: G8O30_10860.
3-Oxo-OPC4-CoA <=> (+)-7-Isojasmonic acid CoA. (+)-7-Isojasmonic acid CoA + Acetyl-CoA <=> CoA + 3-Oxo-OPC4-CoA (R07899, EC 2.3.1.16). Catalysed by acetyl-CoA acyltransferase: G8O30_10860.
Pyruvate <=> Oxaloacetate. ATP + Pyruvate + HCO3- <=> ADP + Orthophosphate + Oxaloacetate (R00344, EC 6.4.1.1). Catalysed by pyruvate carboxylase: pyc (G8O30_04195).
(2S)-Ethylmalonyl-CoA <=> (2R)-Ethylmalonyl-CoA (R09979, EC 5.1.99.1). Catalysed by methylmalonyl-CoA/ethylmalonyl-CoA epimerase: mce.
D-Erythrose 4-phosphate + Glycerone phosphate <=> Sedoheptulose 1,7-bisphosphate. Sedoheptulose 1,7-bisphosphate <=> Glycerone phosphate + D-Erythrose 4-phosphate (R01829, EC 4.1.2.13). Catalysed by fructose-bisphosphate aldolase, class II: G8O30_12610.
15-cis-Phytoene <=> all-trans-Phytofluene. 15-cis-Phytoene + Acceptor <=> all-trans-Phytofluene + Reduced acceptor (R09692, EC 1.3.99.28, 1.3.99.29, 1.3.99.31). Catalysed by phytoene desaturase: crtI (G8O30_03220), crtI (G8O30_03225), crtI (G8O30_06265).
all-trans-Phytofluene <=> all-trans-zeta-Carotene. all-trans-Phytofluene + Acceptor <=> all-trans-zeta-Carotene + Reduced acceptor (R04787, EC 1.3.99.28, 1.3.99.29, 1.3.99.31). Catalysed by phytoene desaturase: crtI.
all-trans-zeta-Carotene <=> all-trans-Neurosporene. all-trans-zeta-Carotene + Reduced acceptor + Oxygen <=> all-trans-Neurosporene + 2 H2O + Acceptor (R04798, EC 1.3.99.26, 1.3.99.28, 1.3.99.31). Catalysed by phytoene desaturase: crtI.
all-trans-Neurosporene <=> Lycopene. all-trans-Neurosporene + Reduced acceptor + Oxygen <=> Lycopene + Acceptor + 2 H2O (R04800, EC 1.3.99.26, 1.3.99.31). Catalysed by phytoene desaturase: crtI.
(S)-3-Methyl-2-oxopentanoic acid <=> L-Isoleucine. L-Isoleucine + 2-Oxoglutarate <=> (S)-3-Methyl-2-oxopentanoic acid + L-Glutamate (R02199, EC 2.6.1.42). Catalysed by branched-chain amino acid aminotransferase: G8O30_12910.
L-2-Aminoadipate <=> 2-Oxoadipate. L-2-Aminoadipate + 2-Oxoglutarate <=> 2-Oxoadipate + L-Glutamate (R01939, EC 2.6.1.39). Catalysed by 2-aminoadipate transaminase: G8O30_13210.
Hydroxypyruvate <=> D-Glycerate. D-Glycerate + NAD+ <=> Hydroxypyruvate + NADH + H+ (R01388, EC 1.1.1.26). Catalysed by glyoxylate reductase: G8O30_10675.
Glyoxylate + L-Glutamate <=> 2-Oxoglutarate + Glycine. Glycine + 2-Oxoglutarate <=> Glyoxylate + L-Glutamate (R00372, EC 2.6.1.-). Catalysed by 2-aminoadipate transaminase: G8O30_13210.
Glyoxylate <=> Glycine. L-Alanine + Glyoxylate <=> Pyruvate + Glycine (R00369, EC 2.6.1.-). Catalysed by 2-aminoadipate transaminase: G8O30_13210.
Uridine <=> alpha-D-Ribose 1-phosphate. Uridine + Orthophosphate <=> Uracil + alpha-D-Ribose 1-phosphate (R01876, EC 2.4.2.2). Catalysed by pyrimidine-nucleoside phosphorylase: G8O30_07180.
Guanosine <=> alpha-D-Ribose 1-phosphate. Guanosine + Orthophosphate <=> Guanine + alpha-D-Ribose 1-phosphate (R02147, EC 2.4.2.1). Catalysed by purine-nucleoside phosphorylase: G8O30_07185; purine-nucleoside phosphorylase: deoD (G8O30_06335); purine-nucleoside/S-methyl-5'-thioadenosine phosphorylase / adenosine deaminase: pgeF.
Adenylyl-[sulfur-carrier protein] <=> Thiocarboxy-[sulfur-carrier protein]. [Enzyme]-S-sulfanylcysteine + Adenylyl-[sulfur-carrier protein] + Reduced acceptor <=> AMP + Thiocarboxy-[sulfur-carrier protein] + [Enzyme]-cysteine + Acceptor (R07461, EC 2.8.1.4). Catalysed by tRNA uracil 4-sulfurtransferase: thiI (G8O30_09770).
4-Amino-5-hydroxymethyl-2-methylpyrimidine diphosphate + 2-(2-Carboxy-4-methylthiazol-5-yl)ethyl phosphate <=> Thiamin monophosphate. 4-Amino-5-hydroxymethyl-2-methylpyrimidine diphosphate + 2-(2-Carboxy-4-methylthiazol-5-yl)ethyl phosphate <=> Thiamin monophosphate + Diphosphate + CO2 (R10712, EC 2.5.1.3). Catalysed by thiamine-phosphate pyrophosphorylase: G8O30_01130.
2-Methoxy-6-all-trans-polyprenyl-1,4-benzoquinol <=> 5-Methoxy-2-methyl-3-(all-trans-polyprenyl)benzene-1,4-diol. S-Adenosyl-L-methionine + 2-Methoxy-6-all-trans-polyprenyl-1,4-benzoquinol <=> S-Adenosyl-L-homocysteine + 5-Methoxy-2-methyl-3-(all-trans-polyprenyl)benzene-1,4-diol (R09737, EC 2.1.1.201). Catalysed by demethylmenaquinone methyltransferase / 2-methoxy-6-polyprenyl-1,4-benzoquinol methylase: G8O30_06865.
UDP-glucose <=> UDP-glucuronate. UDP-glucose + H2O + 2 NAD+ <=> UDP-glucuronate + 2 NADH + 2 H+ (R00286, EC 1.1.1.22). Catalysed by UDPglucose 6-dehydrogenase: G8O30_12120, G8O30_12235.
N-Succinyl-LL-2,6-diaminoheptanedioate <=> LL-2,6-Diaminoheptanedioate. N-Succinyl-LL-2,6-diaminoheptanedioate + H2O <=> Succinate + LL-2,6-Diaminoheptanedioate (R02734, EC 3.5.1.18). Catalysed by succinyl-diaminopimelate desuccinylase: pepV (G8O30_09990).
L-Homoserine <=> O-Succinyl-L-homoserine. Succinyl-CoA + L-Homoserine <=> CoA + O-Succinyl-L-homoserine (R01777, EC 2.3.1.46). Catalysed by homoserine O-acetyltransferase/O-succinyltransferase: G8O30_11245.
Cob(II)yrinate a,c diamide <=> Adenosyl cobyrinate a,c diamide. 2 ATP + 2 Cob(II)yrinate a,c diamide + [Reduced NADPH---hemoprotein reductase] <=> 2 Triphosphate + 2 Adenosyl cobyrinate a,c diamide + [Oxidized NADPH---hemoprotein reductase] (R12184, EC 2.5.1.17). Catalysed by cob(I)alamin adenosyltransferase: G8O30_00010, G8O30_01835.
(3S)-3-Hydroxyadipyl-CoA <=> 3-Oxoadipyl-CoA. (3S)-3-Hydroxyadipyl-CoA + NAD+ <=> 3-Oxoadipyl-CoA + NADH + H+ (R06941, EC 1.1.1.157). Catalysed by 3-hydroxybutyryl-CoA dehydrogenase: G8O30_12655.
3-Oxoadipyl-CoA <=> Succinyl-CoA. Succinyl-CoA + Acetyl-CoA <=> CoA + 3-Oxoadipyl-CoA (R00829, EC 2.3.1.16). Catalysed by acetyl-CoA acyltransferase: G8O30_10860.
Oxaloacetate <=> L-Aspartate. L-Aspartate + 2-Oxoglutarate <=> Oxaloacetate + L-Glutamate (R00355, EC 2.6.1.1). Catalysed by aspartate aminotransferase: G8O30_06695.
Anthraniloyl-CoA <=> 2-Methylquinolin-4-ol. Anthraniloyl-CoA + 2 Malonyl-CoA <=> 2-Methylquinolin-4-ol + 3 CO2 + 3 CoA (R12049, EC 2.3.1.-). Catalysed by acyl carrier protein: acpP (G8O30_04725).
Indoleglycerol phosphate <=> Indole. Indoleglycerol phosphate <=> Indole + D-Glyceraldehyde 3-phosphate (R02340, EC 4.2.1.20). Catalysed by tryptophan synthase alpha chain: G8O30_06125; tryptophan synthase beta chain: trpB.
Acetate <=> Acetyl-CoA. ATP + Acetate + CoA <=> AMP + Diphosphate + Acetyl-CoA (R00235, EC 6.2.1.1). Catalysed by acetyl-CoA synthetase: G8O30_09760, acsA (G8O30_09840), G8O30_11250.
Adenosine <=> Inosine. Adenosine + H2O <=> Inosine + Ammonia (R01560, EC 3.5.4.4). Catalysed by purine-nucleoside/S-methyl-5'-thioadenosine phosphorylase / adenosine deaminase: pgeF.
Inosine <=> Hypoxanthine. Inosine + Orthophosphate <=> Hypoxanthine + alpha-D-Ribose 1-phosphate (R01863, EC 2.4.2.1). Catalysed by purine-nucleoside phosphorylase: G8O30_07185; purine-nucleoside phosphorylase: deoD; purine-nucleoside/S-methyl-5'-thioadenosine phosphorylase / adenosine deaminase: pgeF.
Thiamin monophosphate <=> Thiamine. Thiamin monophosphate + H2O <=> Thiamine + Orthophosphate (R02135, EC 3.1.3.1, 3.1.3.100). Catalysed by alkaline phosphatase: G8O30_05860; ribosome biogenesis GTPase / thiamine phosphate phosphatase: rsgA (G8O30_04655), rsgA (G8O30_14975).
Thiamine <=> Thiamin diphosphate. ATP + Thiamine <=> AMP + Thiamin diphosphate (R00619, EC 2.7.6.2). Catalysed by thiamine pyrophosphokinase: G8O30_04665.
UDP-N-acetyl-alpha-D-glucosamine <=> UDP-2-acetamido-4-dehydro-2,6-dideoxyglucose. UDP-N-acetyl-alpha-D-glucosamine <=> UDP-2-acetamido-4-dehydro-2,6-dideoxyglucose + H2O (R10266, EC 4.2.1.135). Catalysed by UDP-N-acetylglucosamine 4,6-dehydratase: G8O30_12195.
7,8-Dihydroneopterin 3'-triphosphate <=> 6-Pyruvoyltetrahydropterin. 7,8-Dihydroneopterin 3'-triphosphate <=> 6-Pyruvoyltetrahydropterin + Triphosphate (R04286, EC 4.2.3.12). Catalysed by 6-pyruvoyltetrahydropterin/6-carboxytetrahydropterin synthase: queD.
Ammonia <=> L-Glutamine. ATP + L-Glutamate + Ammonia <=> ADP + Orthophosphate + L-Glutamine (R00253, EC 6.3.1.2). Catalysed by glutamine synthetase: glnA (G8O30_05400).
(2R)-3-Sulfolactate <=> 3-Sulfopyruvate. (2R)-3-Sulfolactate + NAD+ <=> 3-Sulfopyruvate + NADH + H+ (R07136, EC 1.1.1.37). Catalysed by malate dehydrogenase: mdh.
L-Arginine <=> L-Ornithine + Urea. L-Arginine + H2O <=> L-Ornithine + Urea (R00551, EC 3.5.3.1). Catalysed by arginase: rocF (G8O30_14635).
Propanoyl-CoA <=> Propenoyl-CoA. Electron-transferring flavoprotein + Propanoyl-CoA <=> Reduced electron-transferring flavoprotein + Propenoyl-CoA (R04432, EC 1.3.8.1). Catalysed by butyryl-CoA dehydrogenase: G8O30_12645.
Acetoacetate <=> (R)-3-Hydroxybutanoate. (R)-3-Hydroxybutanoate + NAD+ <=> Acetoacetate + NADH + H+ (R01361, EC 1.1.1.30). Catalysed by 3-hydroxybutyrate dehydrogenase: G8O30_07150.
L-Serine <=> Pyruvate. L-Serine <=> Pyruvate + Ammonia (R00220, EC 4.3.1.17). Catalysed by L-serine dehydratase: sdaAB (G8O30_04690), sdaAA (G8O30_04695).
Decaprenol phosphate + UDP-N-acetyl-D-glucosamine <=> GlcNAc-pyrophosphoryldecaprenol. UDP-N-acetyl-D-glucosamine + Decaprenol phosphate <=> UMP + GlcNAc-pyrophosphoryldecaprenol (R12075, EC 2.7.8.35). Catalysed by UDP-GlcNAc:undecaprenyl-phosphate/decaprenyl-phosphate GlcNAc-1-phosphate transferase: G8O30_11490.
S-Adenosyl-L-methionine <=> S-Adenosyl-L-homocysteine. S-Adenosyl-L-methionine + DNA cytosine <=> S-Adenosyl-L-homocysteine + 5-Methylcytosine in DNA (R04858, EC 2.1.1.37). Catalysed by DNA (cytosine-5)-methyltransferase 1: dcm (G8O30_00570).

This pathway is Metabolic pathways - Mangrovibacillus cuniculi.
KEGG pathway mcui01100
